MD3 (SystemsBioinformatics/pub-data): Redox Metabolism
Organism: Pseudomonas putida KT2440
7 reactions and 5 genes.

1. CODH2r
   Carbon monoxide + 2 Ferredoxin (oxidized) 2[4Fe-4S] + H2O <=> CO2 + 2 Ferredoxin (reduced) 2[4Fe-4S] + 2 H+  (cytosol)
   Genes: PP_3309

2. CODH3
   Oxidized adrenal ferredoxin + 2 Carbon monoxide + 2 H2O => Reduced adrenal ferredoxin + 2 CO2 + 2 H+  (cytosol)
   Genes: PP_3309

3. Cyanide sulfurtransferase (CYANST_copy1), EC 2.8.1.1
   Hydrogen cyanide + Thiosulfate <=> H+ + Sulfite + Thiocyanate  (cytosol)
   Genes: PP_5118

4. MDFDH
   Mycothiol conjugated methanol + NAD+ <=> H+ + Mycothiol conjugated aldehyde + NADH  (cytosol)
   Genes: PP_3970

5. Peroxidase (multiple substrates) (PRDX), EC 1.11.1.21, 1.11.1.6, 1.11.1.7
   Hydrogen peroxide + Methanol => Formaldehyde + 2 H2O  (cytosol)
   Genes: PP_3668

6. Aldehyde dehydrogenase  formaldehyde  NAD (ALDD1), EC 1.2.1.46
   Formaldehyde + H2O + NAD+ => Formate + 2 H+ + NADH  (cytosol)
   Genes: PP_3970

7. QRr
   H+ + NADPH + Ubiquinone <=> NADP+ + Ubiquinol  (cytosol)
   Genes: PP_1720

Genes: PP_3970, PP_3309, PP_5118, PP_3668, PP_1720